M_xanthus_V4_efflux_P_Yeast (BondonMickael/M_xanthus-E_coli-Predation): Pentose and glucuronate interconversions
Organism: an organism or community that the file does not name
4 reactions and 4 genes.
The model file names no subsystems; reactions are grouped by the subsystem or pathway that their identifiers have in BiGG, VMH, KEGG or MetaCyc, so a group may be only a fragment of its pathway.

1. UTP:alpha-D-glucose-1-phosphate uridylyltransferase, EC 2.7.7.9
   Glucose-1-phosphate + H+ + UTP -> PPi + UDP-glucose  (cytosol)
   Genes: MXAN_1425

2. UDP-glucose:NAD+ 6-oxidoreductase [c], EC 1.1.1.22
   H2O + 2 NAD + UDP-glucose <-> 3 H+ + 2 NADH + UDPglucuronate  (cytosol)
   Genes: MXAN_1048

3. 2,5-dioxopentanoate:NADP+ 5-oxidoreductase, EC 1.2.1.3, 1.2.1.26
   2,5-Dioxopentanoate + H2O + NADP -> 2-Oxoglutarate + 2 H+ + NADPH  (cytosol)
   Genes: MXAN_6204

4. D-Xylonolactone lactonohydrolase, EC 3.1.1.68
   D-Xylonolactone + H2O -> D-Xylonate + H+  (cytosol)
   Genes: MXAN_3250